Methionine and cysteine metabolism in Salmonella enterica subsp enterica serovar Enteritidis str LA5
Subsystem of AGORA2 Salmonella enterica subsp enterica serovar Enteritidis str LA5, a genome-scale metabolic model of Salmonella enterica subsp enterica serovar Enteritidis str LA5, version 2.01. It holds 29 reactions and 39 genes.

reaction | equation | compartment | EC | gene rule | PMID
Methyltransferase | 5 Methyltetrahydropteroyltri L glutamate + S-Adenosyl-L-homocysteine + H+ <-> S-Adenosyl-L-methionine + Tetrahydropteroyltri L glutamate | cytosol | 2.1.1.- | WP_000154187.1 or SELA5_RS16600 | -
S-adenosyl-L-methionine:S-adenosyl-L-methionine 3-amino-3-carboxypropyltransferase | 3 S-Adenosyl-L-methionine <-> 3 5-Methylthioadenosine + 4 H+ + Nicotianamine | cytosol | - | SELA5_RS05840 or WP_001543196.1 | -
Adenosylhomocysteinase | S-Adenosyl-L-homocysteine + H2O <-> Adenosine + L-homocysteine | cytosol | 3.3.1.1 | WP_001007166.1 | -
Cystathionine Beta-Synthase | L-homocysteine + L-serine -> L-cystathionine + H2O | cytosol | 4.2.1.22 | 1147754.3.1168_5.peg or 1147754.3.3168_7.peg | -
cystathionine b-lyase | L-cystathionine + H2O -> L-homocysteine + Ammonium + Pyruvate | cytosol | 4.4.1.8 | 1147754.3.2858_18.peg | -
Methionine Synthase | 5-Methyltetrahydrofolate + L-homocysteine -> H+ + L-methionine + 5,6,7,8-Tetrahydrofolate | cytosol | 2.1.1.13 | 1147754.3.2452.peg | -
Methionine Adenosyltransferase | ATP + H2O + L-methionine -> S-Adenosyl-L-methionine + phosphate + Diphosphate | cytosol | 2.5.1.6 | SELA5_RS13850 | -
methionine g lyase | H2O + L-methionine -> 2-Oxobutanoate + Methanethiol + Ammonium | cytosol | 4.4.1.11 | SELA5_RS20125 | -
O-succinylhomoserine lyase (elimination), reversible | H2O + O-Succinyl-L-homoserine <-> 2-Oxobutanoate + H+ + Ammonium + Succinate | cytosol | 4.2.99.9 | SELA5_RS18235 or SELA5_RS11715 or WP_000197216.1 | -
O-succinylhomoserine lyase reversible | L-cysteine + O-Succinyl-L-homoserine <-> L-cystathionine + H+ + Succinate | cytosol | 4.2.99.9 | SELA5_RS18235 or SELA5_RS11715 or WP_000197216.1 | -
L-methionine methanethiol-lyase | L-methionine <-> 2-Aminobut-2-enoate + Methanethiol | cytosol | - | SELA5_RS20125 | -
L-methionine-S-oxide reductase, reversible | L-Methionine Sulfoxide + Reduced thioredoxin <-> H2O + L-methionine + Oxidized thioredoxin | cytosol | 1.8.4.13, 1.8.4.14 | SELA5_RS13255 | -
cysteine synthase (Thiosulfate) | O-Acetyl-L-serine + Reduced thioredoxin + thiosulfate(2-) <-> Acetate + L-cysteine + H+ + Sulfite + Oxidized thioredoxin | cytosol | 2.5.1.47 | SELA5_RS05840 or WP_001543196.1 | -
Cysteine Desulfhydrase | L-cysteine + H2O -> Hydrogen sulfide + Ammonium + Pyruvate | cytosol | 4.4.1.1 | WP_000130274.1 or SELA5_RS14215 | -
cysteine synthase | O-Acetyl-L-serine + Hydrogen sulfide -> Acetate + L-cysteine + H+ | cytosol | 2.5.1.47 | 1147754.3.1168_5.peg or 1147754.3.3168_7.peg | -
Cysteine Transaminase | 2-Oxoglutarate + L-cysteine <-> L-glutamate + 3-mercaptopyruvate | cytosol | 2.6.1.1, 2.6.1.3 | WP_000612080.1 | -
2-keto-4-methylthiobutyrate transamination | 2-keto-4-methylthiobutyrate + L-glutamate -> 2-Oxoglutarate + L-methionine | cytosol | 2.6.1.5, 2.6.1.57 | SELA5_RS15110 | -
3-Mercaptopyruvate:Cyanide Sulfurtransferase | 3-mercaptopyruvate + Sulfite -> Pyruvate + thiosulfate(2-) | cytosol | 2.8.1.2 | WP_000090727.1 or SELA5_RS10400 | -
3-sulfolactate bisulfite-lyase | 3-Sulfolactate <-> H+ + Pyruvate + Sulfite | cytosol | - | WP_001237787.1 or SELA5_RS23115 | -
3-Mercaptolactate:NAD+ Oxidoreductase | 3-Mercaptolactate + NAD+ <-> H+ + 3-mercaptopyruvate + NADH | cytosol | 1.1.1.27 | SELA5_RS07000 | -
3-Mercaptopyruvate Sulfurtransferase | hydrogen cyanide + 3-mercaptopyruvate -> H+ + Pyruvate + thiocyanate | cytosol | 2.8.1.2 | SELA5_RS10400 or WP_000090727.1 | -
O-Acetyl-L-homoserine succinate-lyase (adding cysteine) | O-Acetyl-L-homoserine + L-cysteine -> Acetate + L-cystathionine + H+ | cytosol | 2.5.1.48 | 1147754.3.2356.peg | -
5 methyltetrahydropteroyltriglutamate homocysteine S methyltransferase | 5 Methyltetrahydropteroyltri L glutamate + L-homocysteine -> L-methionine + Tetrahydropteroyltri L glutamate | cytosol | 2.1.1.14 | 1147754.3.3332_18.peg | -
S-adenosylhomocysteine nucleosidase reversible | S-Adenosyl-L-homocysteine + H2O <-> Adenine + S-Ribosyl-L-homocysteine | cytosol | 3.2.2.9 | SELA5_RS18905 and SELA5_RS18905 | -
S-ribosylhomocysteine cleavage enzyme | S-Ribosyl-L-homocysteine -> 4,5-dihydroxy-2,3-pentanedione + L-homocysteine | cytosol | 4.4.1.21 | WP_001130194.1 or SELA5_RS07045 | -
homoserine O-succinyltransferase | L-homoserine + Succinyl-CoA -> CoA + O-Succinyl-L-homoserine | cytosol | 2.3.1.46 | 1147754.3.2444.peg | -
RE3009C | Phosphoadenosine phosphosulfate + Reduced thioredoxin -> 2 H+ + adenosine 3,5-bismonophosphate(4-) + Sulfite + Oxidized thioredoxin | cytosol | - | (SELA5_RS04785 and unknown gene) or WP_000534676.1 | -
Serine acetyltransferase (EC 2.3.1.30) | Acetyl-CoA + L-serine -> O-Acetyl-L-serine + CoA | cytosol | 2.3.1.30 | 1147754.3.1392_1.peg or 1147754.3.2464_1.peg | -
L-Serine Ammonia-Lyase Ec:4.3.1.17 | L-serine -> Ammonium + Pyruvate | cytosol | 4.3.1.17 | WP_000622076.1 or ((SELA5_RS07670 or SELA5_RS04635 or SELA5_RS20965 or SELA5_RS06235) and (SELA5_RS07670 or SELA5_RS04635 or SELA5_RS20965 or SELA5_RS06235)) | -

Genes: WP_000154187.1, SELA5_RS16600, WP_001007166.1, SELA5_RS18905, SELA5_RS05840, WP_001543196.1, WP_000130274.1, SELA5_RS14215, 1147754.3.1168_5.peg, 1147754.3.3168_7.peg, WP_000612080.1, 1147754.3.2858_18.peg, WP_000090727.1, SELA5_RS10400, 1147754.3.2444.peg, SELA5_RS07000, SELA5_RS13850, 1147754.3.2356.peg, SELA5_RS20125, 1147754.3.2452.peg, SELA5_RS13255, 1147754.3.3332_18.peg, SELA5_RS04785, WP_000534676.1, WP_001130194.1, SELA5_RS07045, 1147754.3.1392_1.peg, 1147754.3.2464_1.peg, SELA5_RS18235, SELA5_RS11715, WP_000197216.1, WP_001237787.1, SELA5_RS23115, SELA5_RS15110, WP_000622076.1, SELA5_RS07670, SELA5_RS04635, SELA5_RS20965, SELA5_RS06235